Thiamine metabolism in an organism or community that the file does not name
Subsystem of 1496.5105.PATRIC.KEGGprot.bhi (csbl/cdifficile_diet_interactions), a genome-scale metabolic model of an organism or community that the file does not name. It holds 9 reactions and 16 genes.
The model file names no subsystems; reactions are grouped by the subsystem or pathway that their identifiers have in BiGG, VMH, KEGG or MetaCyc, so a group may be only a fragment of its pathway.
Identifiers like bmet:BMMGA3_07545 are KEGG genes, often of other species, which seem to stand in for this genome's matching genes.

1. Hydroxyethylthiazole Kinase (rxn31983_c), EC 2.7.1.50
   4-Methyl-5--2-hydroxyethyl-thiazole + ATP ⇌ ADP + H+ + 4-Methyl-5--2-phosphoethyl-thiazole  (cytosol)
   Genes: bmet:BMMGA3_07545 or beo:BEH_07000 or cdf:CD630_16000

2. Tmp-Ppase (rxn29006_c), EC 2.5.1.3
   4-Methyl-5--2-phosphoethyl-thiazole + 4-Amino-2-methyl-5-diphosphomethylpyrimidine + H+ ⇌ Thiamine phosphate + PPi  (cytosol)
   Genes: pbj:VN24_01925 or cdf:CD630_17060 or cdf:CD630_16010

3. Rxnqt-4191.D (rxn33098_c), EC 3.1.3.-, 3.1.3.100, 3.1.3.2
   H2O + Thiamine phosphate → Thiamin + Phosphate + H+  (cytosol)
   Genes: cdf:CD630_25760 or pdc:CDIF630_03668 or llm:llmg_1854 or psuu:Psuf_007680 or cpy:Cphy_1463

4. Thiamine Pyrophosphokinase (rxn32226_c), EC 2.7.6.2
   ATP + Thiamin ⇌ AMP + TPP + H+  (cytosol)
   Genes: jpo:G7058_02120 or cdf:CD630_25740

5. Thiamin Diphosphate Phosphohydrolase (rxn31790_c), EC 3.6.1.15
   TPP + H2O ⇌ Phosphate + H+ + Thiamine phosphate  (cytosol)
   Genes: cdf:CD630_25760 or pdc:CDIF630_03668 or psuu:Psuf_007680 or cpy:Cphy_1463

6. 1-Deoxy-D-Xylulose-5-Phosphate Synthase (rxn27845_c), EC 2.2.1.7
   Pyruvate + H+ + Glyceraldehyde3-phosphate → 1-deoxy-D-xylulose5-phosphate + CO2  (cytosol)
   Genes: cdf:CD630_12070

7. 2-(2-carboxy-4-methylthiazol-5-yl)ethyl phosphate isomerase (rxn16823_c), EC 5.3.99.10
   (2R,5Z)-4-methyl-5-[2-(phosphonatooxy)ethylidene]-2,5-dihydro-1,3-thiazole-2-carboxylate → 2-(2-Carboxy-4-methylthiazol-5-yl)ethyl phosphate  (cytosol)
   Genes: bthi:BTK_04255

8. Hydroxymethylpyrimidine Kinase (Phosphorylating) (rxn28046_c), EC 2.7.1.49
   Toxopyrimidine + ATP ⇌ ADP + H+ + 4-Amino-5-phosphomethyl-2-methylpyrimidine  (cytosol)
   Genes: cdf:CD630_15990

9. Hydroxymethylpyrimidine Phosphokinase (rxn28109_c), EC 2.7.4.7
   4-Amino-5-phosphomethyl-2-methylpyrimidine + ATP ⇌ ADP + 4-Amino-2-methyl-5-diphosphomethylpyrimidine  (cytosol)
   Genes: cdf:CD630_15990